One subsystem of filtered-Reactions.tbl (DriesClose/Validation-PaRMMoSaHN), a genome-scale metabolic model of an organism or community that the file does not name: 5 reactions and 3 genes.

1. D-Glutamine amidohydrolase, EC 3.5.1.38, 3.5.1.2
   H2O + D-Glutamine -> NH3 + D-Glutamate  (cytosol)
   Genes: KDHFCO_05095 and KDHFCO_06765
   KEGG R01579; MetaNetX MNXR107063

2. glutamine synthetase, putative, EC 6.3.1.2
   ATP + NH3 + Undecaprenyl-diphospho-N-acetylmuramoyl-(N-acetylglucosamine)-L-alanyl-D-glutamyl-L-lysyl-D-alanyl-D-alanine -> Phosphate + H+ + ADP + Undecaprenyl-diphospho-N-acetylmuramoyl-(N-acetylglucosamine)-L-alanyl-D-glutaminyl-L-lysyl-D-alanyl-D-alanine  (cytosol)
   Genes: KDHFCO_12920

3. glutamine synthetase, putative, EC 6.3.1.2
   ATP + NH3 + Undecaprenyl-diphospho-N-acetylmuramoyl--N-acetylglucosamine-L-ala-D-glu-meso-2-6-diaminopimeloyl-D-ala-D-ala -> Phosphate + H+ + ADP + Undecaprenyl-diphospho-N-acetylmuramoyl-(N-acetylglucosamine)-L-alanyl-D-glutaminyl-meso-2,6-diaminopimeloyl-D-alanyl-D-alanine  (cytosol)
   Genes: KDHFCO_12920

4. L-Glutamate:ammonia ligase (ADP-forming), EC 6.3.1.2
   ATP + L-Glutamate + NH3 -> Phosphate + H+ + ADP + L-Glutamine  (cytosol)
   Genes: KDHFCO_12920
   KEGG R00253; MetaNetX MNXR100024

5. L-Glutamine amidohydrolase, EC 3.5.1.38, 3.5.1.2
   H2O + L-Glutamine -> L-Glutamate + NH3  (cytosol)
   Genes: KDHFCO_05095 and KDHFCO_06765
   KEGG R00256; MetaNetX MNXR100030

Genes: KDHFCO_12920, KDHFCO_05095, KDHFCO_06765

Subsystem: ammonia assimilation cycle III